AGORA2 Clostridium hathewayi WAL 18680: Glutathione metabolism
Organism: Clostridium hathewayi WAL 18680
4 reactions and 6 genes.

- L-cysteinylglycine + H2O => L-cysteine + Glycine in the cytosol. Alanyl Aminopeptidase (Cys-Gly) (EC 3.4.11.1, 3.4.11.2, 3.4.11.23, 3.4.13.-, 3.4.13.18), encoded by HMPREF9473_RS20965 or WP_006779309.1 or HMPREF9473_RS06665. Rhea 28786; KEGG R00899; MetaNetX MNXR95828.
- L-cysteinylglycine + L-glutamate => Reduced glutathione + H2O in the cytosol. Gamma-glutamyltransferase (EC 2.3.2.2), no gene assigned. MetaNetX MNXR31648.
- CoA + Reduced glutathione + NADP+ <=> CoA-glutathione + NADPH in the cytosol. glutathione:NADP+ oxidoreductase (CoA-acylating), encoded by WP_006781843.1 or HMPREF9473_RS19095.
- N1,N8-Bis(glutathionyl)spermidine + Hydroperoxide <=> H2O + ROH + Trypanothione disulfide in the cytosol. trypanothione:hydroperoxide oxidoreductase, encoded by WP_006782439.1.

Genes: HMPREF9473_RS20965, WP_006779309.1, HMPREF9473_RS06665, WP_006781843.1, HMPREF9473_RS19095, WP_006782439.1